Metabolic pathways - Carassius auratus (goldfish) (part 8 of 15)
KEGG pathway caua01100
Organism: Carassius auratus (goldfish) (Eukaryotes > Animals > Fishes > Cypriniformes)
The steps and any description are KEGG's general ones. This genome's genes are matched to them by orthology.

[Further reactions]
  CoA <=> Acyl-carrier protein. CoA + Apo-[acyl-carrier protein] <=> Adenosine 3',5'-bisphosphate + Acyl-carrier protein (R01625, EC 2.7.8.-). Catalysed by 4'-phosphopantetheinyl transferase: 113081245.
  Pantetheine 4'-phosphate <=> Dephospho-CoA. Dephospho-CoA + H2O <=> Pantetheine 4'-phosphate + AMP (R03036, EC 3.6.1.9). Catalysed by ectonucleotide pyrophosphatase/phosphodiesterase family member 1/3: 113062475, 113063407, 113121219.
  Acetyl-CoA <=> Malonyl-CoA. Malonyl-CoA <=> Acetyl-CoA + CO2 (R00233, EC 4.1.1.9). Catalysed by malonyl-CoA decarboxylase: 113061438, 113093300, 113118243.
  Malonyl-CoA <=> Very-long-chain 3-oxoacyl-CoA. Very-long-chain acyl-CoA + Malonyl-CoA <=> Very-long-chain 3-oxoacyl-CoA + CO2 + CoA (R10825, EC 2.3.1.199). Catalysed by elongation of very long chain fatty acids protein 6: elovl6l, 113057776, 113079024, 113099548, zgc:92749, 113113882; elongation of very long chain fatty acids protein 2: 113041848, elovl2 (113100627); elongation of very long chain fatty acids protein 5: elovl5 (113057358), 113113012; elongation of very long chain fatty acids protein 1: 113045626, elovl1b (113055170), 113081973, 113110786, 113115333; elongation of very long chain fatty acids protein 4: elovl4b (113041298), 113060065, 113065652, 113069873, 113070943, 113073634, 113080378, 113107111, elovl4a (113116554), 113117539; elongation of very long chain fatty acids protein 7: 113054720, 113069850, elovl7a (113107077), 113110194.
  Acetoacetyl-CoA <=> Acetoacetate. Succinyl-CoA + Acetoacetate <=> Succinate + Acetoacetyl-CoA (R00410, EC 2.8.3.5). Catalysed by 3-oxoacid CoA-transferase: 113038640, 113038910, 113096336, oxct1a (113107688).
  Acetoacetyl-CoA <=> Acetoacetate. ATP + Acetoacetate + CoA <=> AMP + Diphosphate + Acetoacetyl-CoA (R01357, EC 6.2.1.16). Catalysed by acetoacetyl-CoA synthetase: 113048971, 113075830.
  Cholesterol <=> Cholesterol sulfate. Cholesterol + Sulfate <=> Cholesterol sulfate + H2O (R08941, EC 3.1.6.2). Catalysed by steryl-sulfatase: sts (113044420).
  Cholesterol <=> Cholesterol sulfate. Cholesterol + 3'-Phosphoadenylyl sulfate <=> Cholesterol sulfate + Adenosine 3',5'-bisphosphate (R08977, EC 2.8.2.2). Catalysed by alcohol sulfotransferase: 113059248, 113068185, 113112028, 113112029, 113115751.
  Cholesterol <=> 7-Dehydrocholesterol. Cholesterol + Oxygen + NADH + H+ <=> 7-Dehydrocholesterol + NAD+ + 2 H2O (R11007, EC 1.14.19.21). Catalysed by cholesterol 7-desaturase: 113063929.
  Cholesterol <=> 7-Dehydrocholesterol. Cholesterol + Oxygen + NADPH + H+ <=> 7-Dehydrocholesterol + NADP+ + 2 H2O (R11008, EC 1.14.19.21). Catalysed by cholesterol 7-desaturase: 113063929.
  3alpha,7alpha-Dihydroxy-5beta-cholestane <=> 3alpha,7alpha,12alpha-Trihydroxy-5beta-cholestane. 3alpha,7alpha-Dihydroxy-5beta-cholestane + [Reduced NADPH---hemoprotein reductase] + Oxygen <=> 3alpha,7alpha,12alpha-Trihydroxy-5beta-cholestane + [Oxidized NADPH---hemoprotein reductase] + H2O (R07204, EC 1.14.14.139). Catalysed by sterol 12-alpha-hydroxylase: 113038725, 113038733, 113046101.
  Episterol <=> 5,7,24(28)-Ergostatrienol. Episterol + 2 Ferrocytochrome b5 + Oxygen + 2 H+ <=> 5,7,24(28)-Ergostatrienol + 2 Ferricytochrome b5 + 2 H2O (R07505). Catalysed by Delta7-sterol 5-desaturase: 113038585, 113078828, 113092286.
  24-Methylenecholesterol <=> 24-epi-Campesterol. 24-Methylenecholesterol + NADPH + H+ <=> 24-epi-Campesterol + NADP+ (R11096, EC 1.3.1.-). Catalysed by Delta24-sterol reductase: 113062768, 113079864, 113121083.
  Carnosine <=> beta-Alanyl-N(pi)-methyl-L-histidine. S-Adenosyl-L-methionine + Carnosine <=> S-Adenosyl-L-homocysteine + beta-Alanyl-N(pi)-methyl-L-histidine (R02144, EC 2.1.1.22). Catalysed by carnosine N-methyltransferase: carnmt1 (113049879), 113091364.
  beta-Alanine <=> Carnosine. Carnosine + H2O <=> beta-Alanine + L-Histidine (R01166, EC 3.4.13.18). Catalysed by cytosolic nonspecific dipeptidase: 113062240, 113120098.
  3-Oxopropanoate <=> beta-Alanine. beta-Alanine + 2-Oxoglutarate <=> 3-Oxopropanoate + L-Glutamate (R00908, EC 2.6.1.19). Catalysed by 4-aminobutyrate aminotransferase / (S)-3-amino-2-methylpropionate transaminase: abat.
  Propanoyl-CoA <=> (S)-Methylmalonyl-CoA. (S)-Methylmalonyl-CoA <=> Propanoyl-CoA + CO2 (R00923, EC 4.1.1.-). Catalysed by ethylmalonyl-CoA/methylmalonyl-CoA decarboxylase: echdc1 (113060063).
  Methylmalonate <=> (R)-Methylmalonyl-CoA. Methylmalonate + CoA + ATP <=> (R)-Methylmalonyl-CoA + AMP + Diphosphate (R03383, EC 6.2.1.-). Catalysed by malonyl-CoA/methylmalonyl-CoA synthetase: acsf3 (113106348).
  Propanoyl-CoA <=> 2-Methylacetoacetyl-CoA. Propanoyl-CoA + Acetyl-CoA <=> CoA + 2-Methylacetoacetyl-CoA (R00927, EC 2.3.1.16). Catalysed by acetyl-CoA acyltransferase 2: acaa2; acetyl-CoA acyltransferase: 113075079, 113120633, 113120669; acetyl-CoA acyltransferase 1: acaa1.
  Propanoyl-CoA <=> Enzyme N6-(S-propyldihydrolipoyl)lysine. Propanoyl-CoA + Enzyme N6-(dihydrolipoyl)lysine <=> CoA + Enzyme N6-(S-propyldihydrolipoyl)lysine (R10998, EC 2.3.1.168). Catalysed by 2-oxoisovalerate dehydrogenase E2 component (dihydrolipoyl transacylase): 113040124, 113046028, dbt.
  2,5-Dichloro-4-oxohex-2-enedioate <=> 2,5-Dichloro-carboxymethylenebut-2-en-4-olide. 2,5-Dichloro-carboxymethylenebut-2-en-4-olide + H2O <=> 2,5-Dichloro-4-oxohex-2-enedioate (R06835, EC 3.1.1.45). Catalysed by carboxymethylenebutenolidase: cmbl (113042288).
  L-Glutamate <=> L-Glutamine. L-Glutamine + H2O <=> L-Glutamate + Ammonia (R00256, EC 3.5.1.2, 6.3.5.5). Catalysed by glutaminase: 113039471, 113039481, 113039513, 113039566, glsl (113043289), gls (113053010), 113064695, glsa (113064789), 113069941, 113080101, 113108354; carbamoyl-phosphate synthase / aspartate carbamoyltransferase / dihydroorotase: 113051032, 113120429.
  2-Oxoglutaramate <=> 2-Oxoglutarate. 2-Oxoglutaramate + H2O <=> 2-Oxoglutarate + Ammonia (R00269, EC 3.5.1.3). Catalysed by omega-amidase: 113050542, nit2 (113101465).
  L-Glutamate <=> (S)-1-Pyrroline-5-carboxylate. (S)-1-Pyrroline-5-carboxylate + NAD+ + 2 H2O <=> L-Glutamate + NADH + H+ (R00707, EC 1.2.1.88). Catalysed by 1-pyrroline-5-carboxylate dehydrogenase: aldh4a1.
  2-Oxoglutarate <=> L-Glutamate. L-Glutamate + NAD+ + H2O <=> 2-Oxoglutarate + Ammonia + NADH + H+ (R00243, EC 1.4.1.3). Catalysed by glutamate dehydrogenase (NAD(P)+): glud1b, 113057312, 113111551, 113112753, 113112766.
  Glycine + 2-Oxoglutarate <=> Glyoxylate + L-Glutamate. Glycine + H2O + Oxygen <=> Glyoxylate + Ammonia + Hydrogen peroxide (R00366, EC 1.4.3.3). Catalysed by D-amino-acid oxidase: 113048892, 113048893, 113048895, 113049018, 113049019, 113049020, 113072315, 113096071.
  Glyoxylate <=> Glycolate. Glycolate + NADP+ <=> Glyoxylate + NADPH + H+ (R00465, EC 1.1.1.79). Catalysed by glyoxylate/hydroxypyruvate reductase: 113044217, 113080845, 113091094, grhpr, grhpra.
  Glyoxylate <=> (4R)-4-Hydroxy-2-oxoglutarate. (4R)-4-Hydroxy-2-oxoglutarate <=> Pyruvate + Glyoxylate (R00471, EC 4.1.3.16). Catalysed by 4-hydroxy-2-oxoglutarate aldolase: hoga1 (113039744).
  (4R)-4-Hydroxy-2-oxoglutarate <=> L-erythro-4-Hydroxyglutamate. L-erythro-4-Hydroxyglutamate + 2-Oxoglutarate <=> (4R)-4-Hydroxy-2-oxoglutarate + L-Glutamate (R05052, EC 2.6.1.1). Catalysed by aspartate aminotransferase, cytoplasmic: 113056857, got1l1, 113092376, 113112408, 113112455; aspartate aminotransferase, mitochondrial: 113051378, 113070221, got2b, 113118403.
  L-erythro-4-Hydroxyglutamate <=> L-1-Pyrroline-3-hydroxy-5-carboxylate. L-1-Pyrroline-3-hydroxy-5-carboxylate + NAD+ + 2 H2O <=> L-erythro-4-Hydroxyglutamate + NADH + H+ (R04444, EC 1.2.1.88). Catalysed by 1-pyrroline-5-carboxylate dehydrogenase: aldh4a1.
  L-erythro-4-Hydroxyglutamate <=> L-1-Pyrroline-3-hydroxy-5-carboxylate. L-1-Pyrroline-3-hydroxy-5-carboxylate + NADP+ + 2 H2O <=> L-erythro-4-Hydroxyglutamate + NADPH + H+ (R04445, EC 1.2.1.88). Catalysed by 1-pyrroline-5-carboxylate dehydrogenase: aldh4a1.
  L-erythro-4-Hydroxyglutamate <=> L-4-Hydroxyglutamate semialdehyde. L-erythro-4-Hydroxyglutamate + NADH + H+ <=> L-4-Hydroxyglutamate semialdehyde + NAD+ + H2O (R05051, EC 1.2.1.88). Catalysed by 1-pyrroline-5-carboxylate dehydrogenase: aldh4a1.
  L-Serine + Glyoxylate <=> Glycine + Hydroxypyruvate. L-Serine + Pyruvate <=> Hydroxypyruvate + L-Alanine (R00585, EC 2.6.1.51). Catalysed by alanine-glyoxylate transaminase / serine-glyoxylate transaminase / serine-pyruvate transaminase: agxtb, 113050631, agxta, 113116123, 113116909.
  Pyridoxine <=> Pyridoxine phosphate. ATP + Pyridoxine <=> ADP + Pyridoxine phosphate (R01909, EC 2.7.1.35). Catalysed by pyridoxine kinase: pdxka (113053484), 113067183, 113074034, 113098208.
  Pyridoxine <=> Pyridoxine phosphate. Pyridoxine + Orthophosphate <=> Pyridoxine phosphate + H2O (R01911, EC 3.1.3.74). Catalysed by pyridoxal phosphatase: pdxp (113110154); pyridoxal phosphate phosphatase PHOSPHO2: 113050970, phospho2 (113090946).
  Hydroxypyruvate <=> 2-Hydroxy-3-oxopropanoate (R01394, EC 5.3.1.22). Catalysed by hydroxypyruvate isomerase: hyi (113091251).
  Glycine <=> L-2-Amino-3-oxobutanoic acid. Acetyl-CoA + Glycine <=> CoA + L-2-Amino-3-oxobutanoic acid (R00371, EC 2.3.1.29). Catalysed by glycine C-acetyltransferase: gcat (113046687), 113051881.
  Glycine <=> L-Threonine. L-Threonine <=> Glycine + Acetaldehyde (R00751, EC 4.1.2.48). Catalysed by threonine aldolase: 113055951, 113099923, tha1 (113111695).
  L-Threonine <=> L-2-Amino-3-oxobutanoic acid. L-Threonine + NAD+ <=> L-2-Amino-3-oxobutanoic acid + NADH + H+ (R01465, EC 1.1.1.103). Catalysed by threonine 3-dehydrogenase: 113037766, 113063224, 113063296, 113095743, tdh2 (113117448), 113117739.
  L-Aspartate <=> N-Acetyl-L-aspartate. Acetyl-CoA + L-Aspartate <=> CoA + N-Acetyl-L-aspartate (R00487, EC 2.3.1.17). Catalysed by aspartate N-acetyltransferase: 113052112, aspnat (113105696).
  L-Aspartate <=> N-Acetyl-L-aspartate. N-Acetyl-L-aspartate + H2O <=> Acetate + L-Aspartate (R00488, EC 3.5.1.15). Catalysed by aspartoacylase: 113049733, aspa (113081298).
  D-Aspartate <=> Oxaloacetate. D-Aspartate + H2O + Oxygen <=> Oxaloacetate + Ammonia + Hydrogen peroxide (R00359, EC 1.4.3.1). Catalysed by D-aspartate oxidase: ddo (113060868).
  Acetate <=> Acetyl-CoA. Acetyl-CoA + H2O <=> CoA + Acetate (R00227, EC 3.1.2.1). Catalysed by acetyl-CoA hydrolase: acot12 (113054589).
  Acetate <=> Acetyl adenylate. ATP + Acetate <=> Diphosphate + Acetyl adenylate (R00316, EC 6.2.1.1). Catalysed by acetyl-CoA synthetase: 113041125, 113045280, 113072450, 113073333, 113075001, 113092983, 113092985, 113112558, acss1.
  Acetyl adenylate <=> Acetyl-CoA. Acetyl adenylate + CoA <=> AMP + Acetyl-CoA (R00236, EC 6.2.1.1). Catalysed by acetyl-CoA synthetase: 113041125, 113045280, 113072450, 113073333, 113075001, 113092983, 113092985, 113112558, acss1.
  Acetaldehyde <=> Acetate. Acetaldehyde + NAD+ + H2O <=> Acetate + NADH + H+ (R00710, EC 1.2.1.3). Catalysed by aldehyde dehydrogenase (NAD+): 113038158, 113045885, 113047182, 113047186, aldh3a2b, aldh2.2, aldh3a1, aldh3a2a; aldehyde dehydrogenase family 9 member A1: aldh9a1b, 113069931, 113107227; aldehyde dehydrogenase family 7 member A1: aldh7a1.
  Acetaldehyde <=> Acetate. Acetaldehyde + NADP+ + H2O <=> Acetate + NADPH + H+ (R00711, EC 1.2.1.5). Catalysed by aldehyde dehydrogenase (NAD(P)+): 113047241, aldh3b1.
  Pyruvate <=> (R)-Lactate. (R)-Lactate + 2 Ferricytochrome c <=> Pyruvate + 2 Ferrocytochrome c + 2 H+ (R00197, EC 1.1.2.4). Catalysed by D-lactate dehydrogenase (cytochrome): 113043043, 113066792.
  Acetyl phosphate <=> Acetate. Acetyl phosphate + H2O <=> Acetate + Orthophosphate (R00317, EC 3.6.1.7). Catalysed by acylphosphatase: acyp2 (113078570), 113110728, acyp1 (113116946).
  Pyruvate <=> Acetyl-CoA. Pyruvate + CoA + NAD+ <=> Acetyl-CoA + CO2 + NADH + H+ (R00209, EC 1.2.1.104). Catalysed by pyruvate dehydrogenase E1 component subunit alpha: 113042466, 113048780, 113048782, 113066212, 113091397; pyruvate dehydrogenase E1 component subunit beta: pdhb (113064703), 113079625, 113079626, 113079627, 113080099, 113091800, 113091801; dihydrolipoyl dehydrogenase: dld, 113066987; pyruvate dehydrogenase E2 component (dihydrolipoyllysine-residue acetyltransferase): 113038595, 113064301.
  Pyruvate <=> (S)-Lactate. (S)-Lactate + NAD+ <=> Pyruvate + NADH + H+ (R00703, EC 1.1.1.27). Catalysed by L-lactate dehydrogenase: ldha (113043598), 113048028, 113048182, 113063418, 113065294, ldhbb (113066580), 113067301.
  Pyruvate <=> L-Cysteine. L-Cysteine + H2O <=> Hydrogen sulfide + Pyruvate + Ammonia (R00782, EC 4.4.1.1, 4.4.1.13). Catalysed by kynurenine---oxoglutarate transaminase / cysteine-S-conjugate beta-lyase / glutamine---phenylpyruvate transaminase: kyat1, 113075698, kyat3; cystathionine gamma-lyase: 113050543, 113101437.
  L-Cystine <=> Thiocysteine. L-Cystine + H2O <=> Pyruvate + Ammonia + Thiocysteine (R02408, EC 4.4.1.1, 4.4.1.13). Catalysed by kynurenine---oxoglutarate transaminase / cysteine-S-conjugate beta-lyase / glutamine---phenylpyruvate transaminase: kyat1, 113075698, kyat3; cystathionine gamma-lyase: 113050543, 113101437.
  L-Cysteate <=> 3-Sulfopyruvate. L-Cysteate + 2-Oxoglutarate <=> 3-Sulfopyruvate + L-Glutamate (R02433, EC 2.6.1.1). Catalysed by aspartate aminotransferase, cytoplasmic: 113056857, got1l1, 113092376, 113112408, 113112455; aspartate aminotransferase, mitochondrial: 113051378, 113070221, got2b, 113118403.
  Pyruvate <=> Mercaptopyruvate. Mercaptopyruvate + Thioredoxin <=> Hydrogen sulfide + Pyruvate + Thioredoxin disulfide (R03105, EC 2.8.1.2). Catalysed by thiosulfate/3-mercaptopyruvate sulfurtransferase: mpst (113047648).
  Mercaptopyruvate <=> L-Cysteine. L-Cysteine + 2-Oxoglutarate <=> Mercaptopyruvate + L-Glutamate (R00895, EC 2.6.1.3). Catalysed by cysteine transaminase: 113057690, 113069996, 113092364, 113112444, 113113739.
  3-Sulfinylpyruvate <=> 3-Sulfino-L-alanine. 3-Sulfino-L-alanine + 2-Oxoglutarate <=> 3-Sulfinylpyruvate + L-Glutamate (R02619, EC 2.6.1.1). Catalysed by aspartate aminotransferase, cytoplasmic: 113056857, got1l1, 113092376, 113112408, 113112455; aspartate aminotransferase, mitochondrial: 113051378, 113070221, got2b, 113118403.
  3-Sulfino-L-alanine <=> L-Cysteine. L-Cysteine + Oxygen <=> 3-Sulfino-L-alanine (R00893, EC 1.13.11.20). Catalysed by cysteine dioxygenase: 113052685, 113085673, 113106915.
  L-Cysteine + [Enzyme]-cysteine <=> [Enzyme]-S-sulfanylcysteine. [Enzyme]-cysteine + L-Cysteine <=> [Enzyme]-S-sulfanylcysteine + L-Alanine (R07460, EC 2.8.1.7). Catalysed by cysteine desulfurase: 113055201, 113111190.
  3-Sulfino-L-alanine <=> Hypotaurine. 3-Sulfino-L-alanine <=> Hypotaurine + CO2 (R02466, EC 4.1.1.15, 4.1.1.29). Catalysed by glutamate decarboxylase: gad2, 113050966, gad1a, 113065995, gad1b, 113109128, gad3; sulfinoalanine decarboxylase / aspartate 1-decarboxylase: 113041586, 113065676, 113071057.
  Taurine <=> L-Cysteate. L-Cysteate <=> Taurine + CO2 (R01682, EC 4.1.1.15, 4.1.1.29). Catalysed by glutamate decarboxylase: gad2, 113050966, gad1a, 113065995, gad1b, 113109128, gad3; sulfinoalanine decarboxylase / aspartate 1-decarboxylase: 113041586, 113065676, 113071057.
  Hypotaurine <=> Taurine. Hypotaurine + NADPH + H+ + Oxygen <=> Taurine + NADP+ + H2O (R12959, EC 1.8.1.-). Catalysed by dimethylaniline monooxygenase (N-oxide forming) / hypotaurine monooxygenase: 113063050, 113063051, fmo5 (113121144), si:dkey-239i20.4 (113121145).
  Mercaptopyruvate <=> L-Cysteine. L-Cysteine + 2-Oxoglutarate <=> Mercaptopyruvate + Glutamate (R00896, EC 2.6.1.1). Catalysed by aspartate aminotransferase, cytoplasmic: 113056857, got1l1, 113092376, 113112408, 113112455; aspartate aminotransferase, mitochondrial: 113051378, 113070221, got2b, 113118403.
  Phosphoenolpyruvate <=> Pyruvate. Nucleoside triphosphate + Pyruvate <=> NDP + Phosphoenolpyruvate (R02320, EC 2.7.1.40). Catalysed by pyruvate kinase: pkmb, pklr, 113061389, 113066955, 113115823, 113118068, 113118074.
  Oxaloacetate <=> L-Aspartate. L-Aspartate + H2O + Oxygen <=> Oxaloacetate + Ammonia + Hydrogen peroxide (R00357, EC 1.4.3.2). Catalysed by L-amino-acid oxidase: 113058421, il4i1.
  2-Oxoglutarate <=> Succinyl-CoA. 2-Oxoglutarate + CoA + NAD+ <=> Succinyl-CoA + CO2 + NADH + H+ (R08549, EC 1.2.1.105). Catalysed by 2-oxoglutarate dehydrogenase E1 component: 113070689, ogdhl, 113107331, 113110223, ogdhb; dihydrolipoyl dehydrogenase: dld, 113066987; 2-oxoglutarate dehydrogenase E2 component (dihydrolipoamide succinyltransferase): dlst, 113116932.
  D-Glutamate <=> D-Glutamine. D-Glutamine + H2O <=> D-Glutamate + Ammonia (R01579, EC 3.5.1.2). Catalysed by glutaminase: 113039471, 113039481, 113039513, 113039566, glsl, gls, 113064695, glsa, 113069941, 113080101, 113108354.
  D-Glutamate <=> 5-Oxo-D-proline. D-Glutamate <=> 5-Oxo-D-proline + H2O (R01583, EC 4.2.1.48). Catalysed by D-glutamate cyclase: dglucy (113117328).
  trans,trans-Farnesyl diphosphate <=> Squalene. 2 trans,trans-Farnesyl diphosphate + NADPH + H+ <=> Squalene + 2 Diphosphate + NADP+ (R06223, EC 2.5.1.21). Catalysed by farnesyl-diphosphate farnesyltransferase: 113068573, 113073347, 113120553.
  Lanosterol <=> 4,4-Dimethyl-5alpha-cholesta-8,14,24-trien-3beta-ol. Lanosterol + 6 Reduced ferredoxin + 6 H+ + 3 Oxygen <=> 4,4-Dimethyl-5alpha-cholesta-8,14,24-trien-3beta-ol + Formate + 6 Oxidized ferredoxin + 4 H2O (R12323, EC 1.14.15.36). Catalysed by sterol 14alpha-demethylase: 113062450, 113062498.
  Zymosterol <=> 5alpha-Cholesta-7,24-dien-3beta-ol (R04804, EC 5.3.3.5). Catalysed by cholestenol Delta-isomerase: ebp.
  Desmosterol <=> Cholesterol. Cholesterol + NADP+ <=> Desmosterol + H+ + NADPH (R01457, EC 1.3.1.72). Catalysed by Delta24-sterol reductase: 113062768, 113079864, 113121083.
  7-Dehydrodesmosterol <=> 7-Dehydrocholesterol. 7-Dehydrodesmosterol + NADPH + H+ <=> 7-Dehydrocholesterol + NADP+ (R07507, EC 1.3.1.72). Catalysed by Delta24-sterol reductase: 113062768, 113079864, 113121083.
  Lathosterol <=> 5alpha-Cholesta-7,24-dien-3beta-ol. Lathosterol + NADP+ <=> 5alpha-Cholesta-7,24-dien-3beta-ol + NADPH + H+ (R05703, EC 1.3.1.72). Catalysed by Delta24-sterol reductase: 113062768, 113079864, 113121083.
  2-Methylpropanoyl-CoA <=> 2-Methylprop-2-enoyl-CoA. 2-Methylpropanoyl-CoA + Acceptor <=> 2-Methylprop-2-enoyl-CoA + Reduced acceptor (R02661, EC 1.3.8.1, 1.3.8.5, 1.3.8.7, 1.3.99.-). Catalysed by butyryl-CoA dehydrogenase: acads; acyl-CoA dehydrogenase: acadm, 113117377; short-chain 2-methylacyl-CoA dehydrogenase: 113055802, 113055901; isobutyryl-CoA dehydrogenase: acad8 (113058370).
  2-Methylprop-2-enoyl-CoA <=> (S)-3-Hydroxyisobutyryl-CoA. 2-Methylprop-2-enoyl-CoA + H2O <=> (S)-3-Hydroxyisobutyryl-CoA (R04224, EC 4.2.1.17). Catalysed by enoyl-CoA hydratase: echs1, 113112716; enoyl-CoA hydratase / 3-hydroxyacyl-CoA dehydrogenase / 3,2-trans-enoyl-CoA isomerase: ehhadh; enoyl-CoA hydratase / long-chain 3-hydroxyacyl-CoA dehydrogenase: 113060497, hadhaa, hadhab.
  (S)-3-Hydroxyisobutyryl-CoA <=> (S)-3-Hydroxyisobutyrate. (S)-3-Hydroxyisobutyryl-CoA + H2O <=> CoA + (S)-3-Hydroxyisobutyrate (R05064, EC 3.1.2.4). Catalysed by 3-hydroxyisobutyryl-CoA hydrolase: 113053027, hibch.
  (S)-3-Hydroxyisobutyrate <=> (S)-Methylmalonate semialdehyde. (S)-3-Hydroxyisobutyrate + NAD+ <=> (S)-Methylmalonate semialdehyde + NADH + H+ (R05066, EC 1.1.1.31). Catalysed by 3-hydroxyisobutyrate dehydrogenase: 113060174, 113062272, 113069990, hibadhb (113116266), 113120059.
  (S)-Methylmalonate semialdehyde <=> Propanoyl-CoA. (S)-Methylmalonate semialdehyde + CoA + NAD+ <=> Propanoyl-CoA + CO2 + NADH + H+ (R00935, EC 1.2.1.27). Catalysed by malonate-semialdehyde dehydrogenase (acetylating) / methylmalonate-semialdehyde dehydrogenase: 113060523, 113117074.
  (S)-Methylmalonate semialdehyde <=> Methylmalonate. (S)-Methylmalonate semialdehyde + NAD+ + H2O <=> Methylmalonate + NADH + H+ (R03869, EC 1.2.1.3). Catalysed by aldehyde dehydrogenase (NAD+): 113038158, 113045885, 113047182, 113047186, aldh3a2b, aldh2.2, aldh3a1, aldh3a2a; aldehyde dehydrogenase family 9 member A1: aldh9a1b, 113069931, 113107227; aldehyde dehydrogenase family 7 member A1: aldh7a1.
  (S)-Methylmalonate semialdehyde <=> Methylmalonate. Methylmalonate + Hydrogen peroxide <=> (S)-Methylmalonate semialdehyde + Oxygen + H2O (R03871, EC 1.2.3.1). Catalysed by aldehyde oxidase: aox5, aox6.
  (S)-Methylmalonate semialdehyde <=> L-3-Aminoisobutanoate. L-3-Aminoisobutanoate + 2-Oxoglutarate <=> (S)-Methylmalonate semialdehyde + L-Glutamate (R04188, EC 2.6.1.22). Catalysed by 4-aminobutyrate aminotransferase / (S)-3-amino-2-methylpropionate transaminase: abat.
  2-Methylpropanoyl-CoA <=> [Dihydrolipoyllysine-residue (2-methylpropanoyl)transferase] S-(2-methylpropanoyl)dihydrolipoyllysine. 2-Methylpropanoyl-CoA + Enzyme N6-(dihydrolipoyl)lysine <=> CoA + [Dihydrolipoyllysine-residue (2-methylpropanoyl)transferase] S-(2-methylpropanoyl)dihydrolipoyllysine (R02662, EC 2.3.1.168). Catalysed by 2-oxoisovalerate dehydrogenase E2 component (dihydrolipoyl transacylase): 113040124, 113046028, dbt.
  (9Z,12Z,15Z)-Octadecatrienoic acid <=> Phosphatidylcholine. Phosphatidylcholine + H2O <=> 1-Acyl-sn-glycero-3-phosphocholine + (9Z,12Z,15Z)-Octadecatrienoic acid (R07859, EC 3.1.1.4). Catalysed by secretory phospholipase A2: pla2g12a (113044334), pla2g12a (113051308), 113057286, 113058280, pla2g10 (113071531), pla2g1b (113093781), 113099910, 113102212, 113107479, 113107480, 113113022, proca1 (113115231); phospholipase B1, membrane-associated: 113037832, 113037921, 113062909, 113062910, 113072504, 113075672, 113075673, 113095747, plb1 (113117435); cytosolic phospholipase A2: 113045808, pla2g4c (113062352), pla2g4ab (113062962), 113069794, 113070145, 113070146, 113070147, 113070154, 113070174, 113070191, 113070198, 113070215, 113070798, 113086959, 113086991, 113087107, 113087123, 113087139, 113087155, 113094578, 113115927, pla2g4f.1 (113117207), pla2g4f.2 (113117853); calcium-independent phospholipase A2: 113039858, 113065020; HRAS-like suppressor 3: 113091102, 113091109, 113091133, rarres3l (113114074), 113114515, 113120199, 113120278.
  Phosphatidylcholine <=> Phosphatidate. Phosphatidylcholine + H2O <=> Phosphatidate + Choline (R01310, EC 3.1.4.4). Catalysed by phospholipase D1/2: 113041873, 113042490, pld1a (113045923), 113049103, 113066158, 113069723, 113077441; phospholipase D3/4: 113061730, 113078629, pld4 (113079043), 113118640.
  Phosphatidylcholine <=> Phosphatidylserine. Phosphatidylcholine + L-Serine <=> Phosphatidylserine + Choline (R07377). Catalysed by phosphatidylserine synthase 1: 113059393, 113062285, 113070368, 113090238, ptdss1a (113115770), 113119264.
  (9Z,12Z,15Z)-Octadecatrienoic acid <=> Phosphatidylcholine. Phosphatidylcholine + H2O <=> 2-Acyl-sn-glycero-3-phosphocholine + (9Z,12Z,15Z)-Octadecatrienoic acid (R07860, EC 3.1.1.32). Catalysed by HRAS-like suppressor 3: 113091102, 113091109, 113091133, rarres3l, 113114515, 113120199, 113120278.
  Phenylpyruvate <=> 2-Hydroxyphenylacetate. Phenylpyruvate + Oxygen <=> 2-Hydroxyphenylacetate + CO2 (R01372, EC 1.13.11.27). Catalysed by 4-hydroxyphenylpyruvate dioxygenase: 113078042, hpda, 113097062.
  Phenylpyruvate <=> 2-Hydroxy-3-phenylpropenoate (R01378, EC 5.3.2.1). Catalysed by phenylpyruvate tautomerase: mif (113057593), 113114018.
  L-Phenylalanine <=> Phenylpyruvate. L-Phenylalanine + H2O + Oxygen <=> Phenylpyruvate + Ammonia + Hydrogen peroxide (R00689, EC 1.4.3.2). Catalysed by L-amino-acid oxidase: 113058421, il4i1.
  Phenylacetic acid <=> Phenylacetaldehyde. Phenylacetaldehyde + NAD+ + H2O <=> Phenylacetic acid + NADH + H+ (R02536, EC 1.2.1.5). Catalysed by aldehyde dehydrogenase (NAD(P)+): 113047241, aldh3b1.
  Phenylacetic acid <=> Phenylacetaldehyde. Phenylacetaldehyde + NADP+ + H2O <=> Phenylacetic acid + NADPH + H+ (R02537, EC 1.2.1.5). Catalysed by aldehyde dehydrogenase (NAD(P)+): 113047241, aldh3b1.
  3-Fumarylpyruvate <=> Fumarate + Pyruvate. 3-Fumarylpyruvate + H2O <=> Fumarate + Pyruvate (R01085, EC 3.7.1.5). Catalysed by acylpyruvate hydrolase: 113046653, 113052115.
  Gentisate aldehyde <=> 2,5-Dihydroxybenzoate. 2,5-Dihydroxybenzoate + Hydrogen peroxide <=> Gentisate aldehyde + Oxygen + H2O (R02657, EC 1.2.3.1). Catalysed by aldehyde oxidase: aox5, aox6.
  L-Phenylalanine <=> Phenethylamine. L-Phenylalanine <=> Phenethylamine + CO2 (R00699, EC 4.1.1.28). Catalysed by aromatic-L-amino-acid/L-tryptophan decarboxylase: 113060096, ddc.
  L-Phenylalanine <=> L-Tyrosine. Tetrahydrobiopterin + L-Phenylalanine + Oxygen <=> Dihydrobiopterin + L-Tyrosine + H2O (R01795, EC 1.14.16.1). Catalysed by phenylalanine-4-hydroxylase: 113047747, pah (113062815), 113071460, 113075327.
  L-Tyrosine + 3,4-Dihydroxy-L-phenylalanine <=> Dopaquinone. 3,4-Dihydroxy-L-phenylalanine + L-Tyrosine + Oxygen <=> Dopaquinone + 3,4-Dihydroxy-L-phenylalanine + H2O (R02078, EC 1.14.18.1). Catalysed by tyrosinase: 113058766, 113100299, tyr.
  3-(4-Hydroxyphenyl)pyruvate <=> 2-Hydroxy-3-(4-hydroxyphenyl)propenoate (R03342, EC 5.3.2.1). Catalysed by phenylpyruvate tautomerase: mif, 113114018.
  4-Hydroxyphenylacetaldehyde <=> 4-Hydroxyphenylacetate. 4-Hydroxyphenylacetaldehyde + NAD+ + H2O <=> 4-Hydroxyphenylacetate + NADH + H+ (R02695, EC 1.2.1.5). Catalysed by aldehyde dehydrogenase (NAD(P)+): 113047241, aldh3b1.
  4-Hydroxyphenylacetaldehyde <=> 4-Hydroxyphenylacetate. 4-Hydroxyphenylacetaldehyde + NADP+ + H2O <=> 4-Hydroxyphenylacetate + NADPH + H+ (R02697, EC 1.2.1.5). Catalysed by aldehyde dehydrogenase (NAD(P)+): 113047241, aldh3b1.
  Mandelonitrile <=> Prunasin. Prunasin + H2O <=> Mandelonitrile + D-Glucose (R02558, EC 3.2.1.21). Catalysed by beta-glucosidase: gba3 (113106422).
  Prunasin <=> Amygdalin. Prunasin + D-Glucose <=> Amygdalin + H2O (R02985, EC 3.2.1.21). Catalysed by beta-glucosidase: gba3.
  Quercetin <=> Isoquercitrin. Isoquercitrin + H2O <=> Quercetin + beta-D-Glucose (R13065, EC 3.2.1.21). Catalysed by beta-glucosidase: gba3.
  4-Coumaryl alcohol <=> p-Hydroxyphenyl lignin (R04007, EC 1.11.1.7). Catalysed by peroxiredoxin 6: 113039314, 113063049, prdx6 (113121147).
  Coniferyl alcohol <=> Guaiacyl lignin (R02596, EC 1.11.1.7). Catalysed by peroxiredoxin 6: 113039314, 113063049, prdx6.
  Sinapyl alcohol <=> Syringyl lignin (R03919, EC 1.11.1.7). Catalysed by peroxiredoxin 6: 113039314, 113063049, prdx6.
  cis-Aconitate <=> Itaconate. cis-Aconitate <=> Itaconate + CO2 (R02243, EC 4.1.1.6). Catalysed by aconitate decarboxylase: 113053376, 113108796, 113109355, irg1l (113113525), 113114446.
  Citrate <=> beta-Citryl-L-glutamate. ATP + Citrate + L-Glutamate <=> ADP + Orthophosphate + beta-Citryl-L-glutamate (R10677, EC 6.3.1.17). Catalysed by beta-citrylglutamate/N-acetylaspartylglutamate synthase: 113078389, 113093917, 113107768.
  3-Phospho-D-glyceroyl phosphate <=> 2,3-Bisphospho-D-glycerate (R01662, EC 5.4.2.4). Catalysed by bisphosphoglycerate/phosphoglycerate mutase: bpgm, 113066900.
  2,3-Bisphospho-D-glycerate <=> 3-Phospho-D-glycerate. 2,3-Bisphospho-D-glycerate + Protein histidine <=> 3-Phospho-D-glycerate + Protein N(tau)-phospho-L-histidine (R01516, EC 5.4.2.11). Catalysed by bisphosphoglycerate/phosphoglycerate mutase: bpgm, 113066900.
  2,3-Bisphospho-D-glycerate <=> 2-Phospho-D-glycerate. 2,3-Bisphospho-D-glycerate + H2O <=> 2-Phospho-D-glycerate + Orthophosphate (R09532, EC 3.1.3.80). Catalysed by multiple inositol-polyphosphate phosphatase / 2,3-bisphosphoglycerate 3-phosphatase: 113093185, minpp1b (113111787), 113117123.
  D-Ribulose 5-phosphate <=> D-Ribulose. ATP + D-Ribulose <=> ADP + D-Ribulose 5-phosphate (R01526, EC 2.7.1.47). Catalysed by D-ribulokinase: fggy (113039296).
  GTP <=> GMP. GTP + H2O <=> GMP + Diphosphate (R00426, EC 3.6.1.9). Catalysed by ectonucleotide pyrophosphatase/phosphodiesterase family member 1/3: 113062475, 113063407, 113121219.
  GMP <=> GDP. GDP + H2O <=> GMP + Orthophosphate (R00328, EC 3.6.1.5, 3.6.1.6). Catalysed by apyrase: 113050429, 113060097, entpd1, entpd8, 113111587, entpd3; ectonucleoside triphosphate diphosphohydrolase 5/6: 113060525, 113077291, entpd5b (113094116), 113094553, 113117077, entpd6 (113117199); soluble calcium-activated nucleotidase 1: cant1a (113047564), 113053115, 113055551, 113055558, 113111285; ectonucleoside triphosphate diphosphohydrolase 4: 113039676, entpd4 (113107450).
  GDP <=> GTP. GTP + H2O <=> GDP + Orthophosphate (R00335, EC 3.6.1.5). Catalysed by apyrase: 113050429, 113060097, entpd1, entpd8, 113111587, entpd3.
  Guanosine 3'-diphosphate 5'-triphosphate <=> Guanosine 3',5'-bis(diphosphate). Guanosine 3'-diphosphate 5'-triphosphate + H2O <=> Guanosine 3',5'-bis(diphosphate) + Orthophosphate (R03409, EC 3.6.1.11). Catalysed by exopolyphosphatase: 113059749, 113059764, prune1 (113115975).
  Guanosine 3',5'-bis(diphosphate) <=> GDP. Guanosine 3',5'-bis(diphosphate) + H2O <=> GDP + Diphosphate (R00336, EC 3.1.7.2). Catalysed by guanosine-3',5'-bis(diphosphate) 3'-pyrophosphohydrolase: hddc3 (113052468).
  GDP <=> GTP. GTP + Pyruvate <=> GDP + Phosphoenolpyruvate (R00430, EC 2.7.1.40). Catalysed by pyruvate kinase: pkmb, pklr, 113061389, 113066955, 113115823, 113118068, 113118074.
